1958820.0 (lanl/friendlyNets): mevalonate pathway III (archaea)
Organism: Bacteroidales bacterium Phil12
3 reactions.
The model file names no subsystems; reactions are grouped by the subsystem or pathway that their identifiers have in BiGG, VMH, KEGG or MetaCyc, so a group may be only a fragment of its pathway.

reaction | equation | compartment | EC | gene rule | PMID
rxn43975_c0 | ATP + Mevalonic acid → (3R)-5-hydroxy-3-methyl-3-(phosphonatooxy)pentanoate + ADP + H+ | cytosol | 2.7.1.185 | - | -
rxn42732_c0: (R)-mevalonate 3-phosphate 5-hosphotransferase | ATP + (3R)-5-hydroxy-3-methyl-3-(phosphonatooxy)pentanoate → (3R)-3-methyl-3,5-bis(phosphonatooxy)pentanoate + ADP + H+ | cytosol | 2.7.1.186 | - | -
rxn41263_c0 | H+ + (3R)-3-methyl-3,5-bis(phosphonatooxy)pentanoate → Isopentenyl phosphate + Phosphate + CO2 | cytosol | 4.1.1.110 | - | -